Reactions with no subsystem in Lachnoclostridium nov ERR1203939
Subsystem of AGORA2 Lachnoclostridium nov ERR1203939, a genome-scale metabolic model of Lachnoclostridium nov ERR1203939, version 2.01. It holds 1 reaction.

1. bio1
   0.0030965 10-Formyltetrahydrofolate + 0.0030965 2-Demethylmenaquinone 8 + 0.0030965 5-Methyltetrahydrofolate + 0.0030965 acyl carrier protein + 0.025011 Peptidoglycan polymer (n subunits) + 0.0030965 Adenosylcobalamin + 0.42793 L-alanine + 0.0030965 S-Adenosyl-L-methionine + 0.2467 L-arginine + 0.20083 L-asparagine + 0.20083 L-aspartate + 40.1102 ATP + 0.0030965 calcium(2+) + 0.0030965 Chloride + 0.010648 cardiolipin (tetraoctadecanoyl, n-C18:0) + 0.010648 cardiolipin (14-methyl-hexadecanoyl, anteiso-C17) + 0.010648 cardiolipin (15-methyl-hexadecanoyl, iso-C17) + 0.0030965 CoA + 0.0030965 Co2+ + 0.084104 CTP + 0.0030965 Cu2+ + 0.076147 L-cysteine + 0.016855 dATP + 0.015187 dCTP + 0.015187 dGTP + DNA replication + 0.016855 dTTP + 0.0030965 FAD + 0.0030965 Fe2+ + 0.0030965 Fe3+ + 0.21909 L-glutamine + 0.21909 L-glutamate + 0.50987 Glycine + 0.001806 glycerol teichoic acid (n=45), linked, unsubstituted + 0.001806 glycerol teichoic acid (n=45), linked, D-ala substituted + 0.001806 glycerol teichoic acid (n=45), linked, glucose substituted + 0.0030965 Reduced glutathione + 0.13541 GTP + 35.5403 H2O + 0.079264 L-histidine + 0.2418 L-isoleucine + 0.0030965 potassium + 0.37539 L-leucine + 0.28544 L-lysine + 0.1278 L-methionine + 0.0030965 magnesium + 0.0030965 Mn2+ + 0.0030965 Menaquinone 8 + 0.0030965 NAD+ + 0.0030965 NADP+ + 0.010648 phosphatidylethanolamine (dioctadecanoyl, n-C18:0) + 0.010648 Phosphatidylethanolamine (14-methyl-hexadecanoyl, anteiso-C17) + 0.010648 Phosphatidylethanolamine (15-methyl-hexadecanoyl, iso-C17) + 0.010648 Phosphatidylglycerol (dioctadecanoyl, n-C18:0) + 0.010648 Phosphatidylglycerol (14-methyl-hexadecanoyl, anteiso-C17) + 0.010648 Phosphatidylglycerol (15-methyl-hexadecanoyl, iso-C17) + 0.15452 L-phenylalanine + 0.0030965 Protoheme + 0.18435 L-proline + Protein biosynthesis + 0.0030965 Putrescine + 0.0030965 Pyridoxal 5-phosphate + 0.0030965 Ubiquinone-8 + 0.0030965 Riboflavin + RNA transcription + 0.17946 L-serine + 0.0030965 Siroheme + 0.0030965 sulfate + 0.0030965 Spermidine + 0.001885 minor teichoic acid (acetylgalactosamine glucose phosphate, n=30) + 0.001806 teichuronic acid (GlcA + GalNac, 45 repeating unit) + 0.0030965 5,6,7,8-Tetrahydrofolate + 0.0030965 Thiamine diphosphate + 0.21107 L-threonine + 0.047202 L-tryptophan + 0.12068 L-tyrosine + 0.025011 Undecaprenyl diphosphate + 0.001806 UDP-D-glucuronate + 0.090832 UTP + 0.35223 L-valine + 0.0030965 Zinc → 0.025011 Peptidoglycan polymer (n-1 subunits) + 40 ADP + 0.0030965 apoprotein + Produced biomass + 0.0030965 Cobinamide + 0.0030965 5,6-Dimethylbenzimidazole + 40 H+ + 39.9969 phosphate + 0.4846 Diphosphate  (cytoplasm)